Arginine and proline metabolism in Zea mays
Subsystem of Zea_mays_SEED_model (dengxiao01/model_contorl), a genome-scale metabolic model of Zea mays. It holds 25 reactions and 14 genes.
The model file names no subsystems; reactions are grouped by the subsystem or pathway that their identifiers have in BiGG, VMH, KEGG or MetaCyc, so a group may be only a fragment of its pathway.

reaction | equation | compartment | EC | gene rule | PMID
ATP:L-glutamate 5-phosphotransferase | ATP + L-Glutamate <-> ADP + L-Glutamyl 5-phosphate | cytosol_0 | 2.7.2.11 | AC203754.4_FGT008 | -
L glutamate 5 semialdehyde NADP plus 5 oxidoreductase phosphorylating | NADP + Phosphate + L-Glutamate5-semialdehyde <-> NADPH + H+ + L-Glutamyl 5-phosphate | cytosol_0 | 1.2.1.41 | AC203754.4_FGT008 | -
L-Arginine amidinohydrolase | H2O + L-Arginine -> Ornithine + Urea | stroma_0 | 3.5.3.1 | LOC100272721 [GRMZM2G174671_T04] | -
Carbamoyl-phosphate:L-ornithine carbamoyltransferase | Ornithine + Carbamoylphosphate <-> Phosphate + H+ + Citrulline | stroma_0 | 2.1.3.3 | LOC100280306 [GRMZM2G046748_T01] or GRMZM2G062142_T01 or LOC100284885 [GRMZM2G050371_T01] | -
N2-Acetyl-L-ornithine:L-glutamate N-acetyltransferase | L-Glutamate + N-Acetylornithine <-> Ornithine + N-Acetyl-L-glutamate | stroma_0 | 2.3.1.35 | LOC100383335 [GRMZM2G044237_T03] | -
ATP:N-acetyl-L-glutamate 5-phosphotransferase | ATP + N-Acetyl-L-glutamate <-> ADP + n-acetylglutamyl-phosphate | stroma_0 | 2.7.2.8 | LOC100283064 [GRMZM2G132777_T01] or LOC100273023 [GRMZM2G323719_T01] | -
N acetyl L glutamate 5 semialdehyde NADP plus 5 oxidoreductase phosphrylating d0 | NADP + Phosphate + 2-Acetamido-5-oxopentanoate <-> NADPH + H+ + n-acetylglutamyl-phosphate | stroma_0 | 1.2.1.38 | LOC100191877 [GRMZM2G038848_T01] | -
L-Arginine amidinohydrolase | H2O + L-Arginine -> Ornithine + Urea | mitochondria_0 | 3.5.3.1 | LOC100272721 [GRMZM2G174671_T04] | -
Ornithine oxo glutarate aminotransferase m0 | 2-Oxoglutarate + Ornithine <-> L-Glutamate + L-Glutamate5-semialdehyde | mitochondria_0 | 2.6.1.13 | LOC100191445 [GRMZM2G080828_T01] | -
L-glutamate 5-semialdehyde dehydratase (spontaneous) | L-Glutamate5-semialdehyde -> H2O + H+ + 1-Pyrroline-5-carboxylate | mitochondria_0 | - | unknown gene | -
N2-Acetyl-L-ornithine amidohydrolase | H2O + N-Acetylornithine <-> Acetate + Ornithine | cytosol_0 | 3.5.1.14, 3.5.1.16 | LOC100283456 [GRMZM2G181273_T01] | -
L-Proline:NAD+ 5-oxidoreductase | NAD + L-Proline <-> NADH + 2 H+ + 1-Pyrroline-5-carboxylate | cytosol_0 | 1.5.1.2 | LOC606449 [GRMZM2G068665_T01] | -
L-Proline:NADP+ 5-oxidoreductase | NADP + L-Proline <-> NADPH + 2 H+ + 1-Pyrroline-5-carboxylate | cytosol_0 | 1.5.1.2 | LOC606449 [GRMZM2G068665_T01] | -
L-Proline:NAD+ 5-oxidoreductase | NAD + L-Proline <-> NADH + 2 H+ + 1-Pyrroline-5-carboxylate | stroma_0 | 1.5.1.2 | LOC606449 [GRMZM2G068665_T01] | -
L-Proline:NADP+ 5-oxidoreductase | NADP + L-Proline <-> NADPH + 2 H+ + 1-Pyrroline-5-carboxylate | stroma_0 | 1.5.1.2 | LOC606449 [GRMZM2G068665_T01] | -
N2-Acetyl-L-ornithine:2-oxoglutarate aminotransferase | 2-Oxoglutarate + N-Acetylornithine <-> L-Glutamate + 2-Acetamido-5-oxopentanoate | stroma_0 | 2.6.1.11 | LOC103629163 [GRMZM2G119583_T01] | -
ATP:L-glutamate 5-phosphotransferase | ATP + L-Glutamate <-> ADP + L-Glutamyl 5-phosphate | stroma_0 | 2.7.2.11 | AC203754.4_FGT008 | -
L glutamate 5 semialdehyde NADP plus 5 oxidoreductase phosphorylating d0 | NADP + Phosphate + L-Glutamate5-semialdehyde <-> NADPH + H+ + L-Glutamyl 5-phosphate | stroma_0 | 1.2.1.41 | AC203754.4_FGT008 | -
Acetyl-CoA:L-glutamate N-acetyltransferase | Acetyl-CoA + L-Glutamate -> CoA + H+ + N-Acetyl-L-glutamate | stroma_0 | 2.3.1.1 | LOC100381519 [GRMZM2G134426_T01] or LOC100383335 [GRMZM2G044237_T03] | -
L-glutamate 5-semialdehyde dehydratase (spontaneous) | L-Glutamate5-semialdehyde -> H2O + H+ + 1-Pyrroline-5-carboxylate | cytosol_0 | - | unknown gene | -
L-glutamate 5-semialdehyde dehydratase (spontaneous) | L-Glutamate5-semialdehyde -> H2O + H+ + 1-Pyrroline-5-carboxylate | stroma_0 | - | unknown gene | -
L-glutamate 5-semialdehyde dehydratase (spontaneous) | L-Glutamate5-semialdehyde -> H2O + H+ + 1-Pyrroline-5-carboxylate | vacuole_0 | - | unknown gene | -
L-glutamate 5-semialdehyde dehydratase (spontaneous) | L-Glutamate5-semialdehyde -> H2O + H+ + 1-Pyrroline-5-carboxylate | peroxisome_0 | - | unknown gene | -
L-Arginine,NADPH:oxygen oxidoreductase (nitric-oxide-forming) | 3 NADPH + 4 O2 + 2 L-Arginine + H+ -> 4 H2O + 3 NADP + 2 Citrulline + 2 NO | stroma_0 | 1.14.13.39 | unknown gene | -
L-Arginine,NADPH:oxygen oxidoreductase (nitric-oxide-forming) | 3 NADPH + 4 O2 + 2 L-Arginine + H+ -> 4 H2O + 3 NADP + 2 Citrulline + 2 NO | mitochondria_0 | 1.14.13.39 | unknown gene | -

Genes: AC203754.4_FGT008, LOC100381519, LOC100383335, LOC100272721, LOC100283456, LOC606449, LOC100280306, GRMZM2G062142_T01, LOC100284885, LOC103629163, LOC100283064, LOC100273023, LOC100191877, LOC100191445